De Novo Triacylglycerol Biosynthesis TG(18:0/18:4(6Z,9Z,12Z,15Z)/20:4(5Z,8Z,11Z,14Z)) (SMP0074682, PW075698)

Organism: Bos taurus
Category: Metabolic

Summary
A triglyceride (TG, triacylglycerol, TAG, or triacylglyceride) is an ester derived from glycerol and three fatty acids. Triglycerides are the main constituents of body fat in humans and other animals, as well as vegetable fat. They are also present in the blood to enable the bidirectional transference of adipose fat and blood glucose from the liver, and are a major component of human skin oils (Wikipedia). De novo biosynthesis of triglycerides is also known as the phosphatidic acid pathway, and it is mainly associated with the liver and adipose tissue. All membrane-localized enzymes are coloured dark green in the image. First, dihydroxyacetone phosphate (or glycerone phosphate) from glycolysis is used by the cytosolic enzyme glycerol-3-phosphate dehydrogenase [NAD(+)] to synthesize sn-glycerol 3-phosphate. Second, the mitochondrial outer membrane enzyme glycerol-3-phosphate acyltransferase esterifies an acyl-group to the sn-1 position of sn-glycerol 3-phosphate to form 1-acyl-sn-glycerol 3-phosphate (lysophosphatidic acid or LPA). The next three steps are localized to the endoplasmic reticulum membrane. The enzyme 1-acyl-sn-glycerol-3-phosphate acyltransferase converts LPA into phosphatidic acid (1,2-diacyl-sn-glycerol 3-phosphate) by esterifying an acyl-group to the sn-2 position of the glycerol backbone. Next, magnesium-dependent phosphatidate phosphatase catalyzes the conversion of phosphatidic acid into diacylglycerol. Last, the enzyme diacylglycerol O-acyltransferase synthesizes triacylglycerol from diacylglycerol and a fatty acyl-CoA.

Reactions
1. NADH + Dihydroxyacetone phosphate + Hydrogen Ion => NAD + Glycerol 3-phosphate; catalysed by Glycerol-3-phosphate dehydrogenase [NAD(+)], cytoplasmic (GPD1)
2. Stearoyl-CoA + Glycerol 3-phosphate => Coenzyme A + LPA(18:0/0:0); catalysed by Dihydroxyacetone phosphate acyltransferase (GNPAT)
3. Transport: LPA(18:0/0:0) [Mitochondrial Outer Membrane] => LPA(18:0/0:0) [Endoplasmic Reticulum Membrane]
4. LPA(18:0/0:0) + Stearidonoyl-CoA => Coenzyme A + PA(18:0/18:4(6Z,9Z,12Z,15Z)); catalysed by 1-acyl-sn-glycerol-3-phosphate acyltransferase alpha (AGPAT1)
5. Water + PA(18:0/18:4(6Z,9Z,12Z,15Z)) => DG(18:0/18:4(6Z,9Z,12Z,15Z)/0:0) + Phosphate; catalysed by Lipin 1 (LPIN1)
6. Arachidonyl-CoA + DG(18:0/18:4(6Z,9Z,12Z,15Z)/0:0) => Coenzyme A + TG(18:0/18:4(6Z,9Z,12Z,15Z)/20:4(5Z,8Z,11Z,14Z)); catalysed by Diacylglycerol O-acyltransferase 1 (DGAT1)

Linked pathways
Glycolysis via Dihydroxyacetone phosphate

Proteins
Glycerol-3-phosphate dehydrogenase [NAD(+)], cytoplasmic (GPD1, Q5EA88); Dihydroxyacetone phosphate acyltransferase (GNPAT, A4IF87); Lipin 1 (LPIN1, E1BPE8); Diacylglycerol O-acyltransferase 1 (DGAT1, Q8MK44); 1-acyl-sn-glycerol-3-phosphate acyltransferase alpha (AGPAT1, Q95JH2)

Metabolites
Arachidonyl-CoA; Coenzyme A; DG(18:0/18:4(6Z,9Z,12Z,15Z)/0:0); Dihydroxyacetone phosphate; Glycerol 3-phosphate; Hydrogen Ion; LPA(18:0/0:0); NAD; NADH; PA(18:0/18:4(6Z,9Z,12Z,15Z)); Phosphate; Stearidonoyl-CoA; Stearoyl-CoA; TG(18:0/18:4(6Z,9Z,12Z,15Z)/20:4(5Z,8Z,11Z,14Z)); Water